One subsystem of KBase model GCF_000092925.1, a genome-scale metabolic model of Ancylobacter novellus DSM 506: 28 reactions and 38 genes.
The model file names no subsystems; reactions are grouped by the subsystem or pathway that their identifiers have in BiGG, VMH, KEGG or MetaCyc, so a group may be only a fragment of its pathway.

1. trans-4-Hydroxy-L-proline 2-epimerase, EC 5.1.1.8
   trans-4-Hydroxy-L-proline <-> cis-4-Hydroxy-D-proline  (cytosol)
   Genes: SNOV_RS00805

2. 1-Pyrroline-4-hydroxy-2-carboxylate aminohydrolase (decyclizing), EC 3.5.4.22
   NH3 + 2,5-Dioxopentanoate -> H2O + H+ + 1-Pyrroline-4-hydroxy-2-carboxylate  (cytosol)
   Genes: SNOV_RS00815

3. L-Arginine iminohydrolase, EC 3.5.3.6
   H2O + L-Arginine -> NH3 + Citrulline  (cytosol)
   Genes: SNOV_RS20915 and SNOV_RS00785

4. N2-Acetyl-L-ornithine:2-oxoglutarate aminotransferase, EC 2.6.1.11
   2-Oxoglutarate + N-Acetylornithine <-> L-Glutamate + 2-Acetamido-5-oxopentanoate  (cytosol)
   Genes: SNOV_RS22320

5. ATP:L-glutamate 5-phosphotransferase, EC 2.7.2.11
   ATP + L-Glutamate <-> ADP + L-Glutamyl 5-phosphate  (cytosol)
   Genes: SNOV_RS18300

6. L-glutamate-5-semialdehyde:NADP+ 5-oxidoreductase (phosphorylating), EC 1.2.1.41
   NADPH + H+ + L-Glutamyl 5-phosphate -> NADP + Phosphate + L-Glutamate5-semialdehyde  (cytosol)
   Genes: SNOV_RS17090

7. L-glutamate 5-semialdehyde dehydratase (spontaneous)
   L-Glutamate5-semialdehyde -> H2O + H+ + 1-Pyrroline-5-carboxylate  (cytosol)

8. Proline dehydrogenase, EC 1.5.99.8
   FAD + L-Proline <-> FADH2 + 1-Pyrroline-5-carboxylate  (cytosol)
   Genes: SNOV_RS10165

9. L-Proline:NADP+ 5-oxidoreductase, EC 1.5.1.2
   NADP + L-Proline <-> NADPH + 2 H+ + 1-Pyrroline-5-carboxylate  (cytosol)
   Genes: SNOV_RS12280

10. L-Proline:NAD+ 5-oxidoreductase, EC 1.5.1.2
   NAD + L-Proline <-> NADH + 2 H+ + 1-Pyrroline-5-carboxylate  (cytosol)
   Genes: SNOV_RS12280

11. L-Glutamate 5-semialdehyde:NAD+ oxidoreductase, EC 1.2.1.88, 1.5.1.12
   H2O + NAD + L-Glutamate5-semialdehyde -> NADH + L-Glutamate + 2 H+  (cytosol)
   Genes: SNOV_RS10165

12. Acetyl-CoA:L-glutamate N-acetyltransferase, EC 2.3.1.1
   Acetyl-CoA + L-Glutamate -> CoA + H+ + N-Acetyl-L-glutamate  (cytosol)
   Genes: SNOV_RS13875

13. N2-Acetyl-L-ornithine:L-glutamate N-acetyltransferase, EC 2.3.1.35
   L-Glutamate + N-Acetylornithine <-> Ornithine + N-Acetyl-L-glutamate  (cytosol)
   Genes: SNOV_RS13875

14. L-ornithine ammonia-lyase (cyclizing; L-proline-forming), EC 4.3.1.12
   Ornithine -> NH3 + L-Proline  (cytosol)
   Genes: SNOV_RS13145 and SNOV_RS19565

15. proline racemase, EC 5.1.1.4
   L-Proline <-> D-Proline  (cytosol)
   Genes: SNOV_RS15865

16. N2-Acetyl-L-ornithine amidohydrolase, EC 3.5.1.14, 3.5.1.16
   H2O + N-Acetylornithine <-> Acetate + Ornithine  (cytosol)
   Genes: SNOV_RS13115 and SNOV_RS21150 and SNOV_RS22305 and SNOV_RS21030

17. Carbamoyl-phosphate:L-ornithine carbamoyltransferase, EC 2.1.3.3
   Ornithine + Carbamoylphosphate -> Phosphate + H+ + Citrulline  (cytosol)
   Genes: SNOV_RS22315 and SNOV_RS20925

18. L-ornithine carboxy-lyase (putrescine-forming), EC 4.1.1.17
   Ornithine + H+ -> CO2 + Putrescine  (cytosol)

19. ATP:N-acetyl-L-glutamate 5-phosphotransferase, EC 2.7.2.8
   ATP + N-Acetyl-L-glutamate <-> ADP + n-acetylglutamyl-phosphate  (cytosol)
   Genes: SNOV_RS19975 and SNOV_RS13710

20. N-acetyl-L-glutamate-5-semialdehyde:NADP+ 5-oxidoreductase (phosphrylating), EC 1.2.1.38
   NADPH + H+ + n-acetylglutamyl-phosphate -> NADP + Phosphate + 2-Acetamido-5-oxopentanoate  (cytosol)
   Genes: SNOV_RS06770

21. 4-Guanidinobutanamide amidohydrolase, EC 3.5.1.4
   H2O + 4-Guanidinobutanamide -> NH3 + 4-Guanidinobutanoate  (cytosol)
   Genes: SNOV_RS15775 and SNOV_RS16125

22. L-Arginine amidinohydrolase, EC 3.5.3.1
   H2O + L-Arginine -> Ornithine + Urea  (cytosol)
   Genes: SNOV_RS05645

23. trans-4-Hydroxy-L-proline:(acceptor) oxidoreductase, EC 1.5.-.-
   FAD + trans-4-Hydroxy-L-proline <-> FADH2 + 3-Hydroxy-L-1-pyrroline-5-carboxylate  (cytosol)
   Genes: SNOV_RS10165

24. 4-Aminobutyraldehyde:NAD+ oxidoreductase, EC 1.2.1.3
   H2O + NADP + 4-Aminobutanal -> NADPH + 2 H+ + GABA  (cytosol)
   Genes: SNOV_RS21835 and SNOV_RS06490 and SNOV_RS12050 and SNOV_RS21300 and SNOV_RS10255

25. 4-aminobutanal:NAD+ 1-oxidoreductase, EC 1.2.1.-, 1.2.1.19, 1.2.1.3
   H2O + NAD + 4-Aminobutanal -> NADH + 2 H+ + GABA  (cytosol)
   Genes: (SNOV_RS21835 and SNOV_RS06490 and SNOV_RS12050 and SNOV_RS21300 and SNOV_RS10255) or SNOV_RS02540

26. Urea-1-carboxylate amidohydrolase, EC 3.5.1.54
   H2O + 3 H+ + Allophanate -> 2 CO2 + 2 NH3  (cytosol)
   Genes: SNOV_RS18765 or (SNOV_RS00930 and SNOV_RS07870 and SNOV_RS00925 and SNOV_RS07865)

27. Agmatine iminohydrolase, EC 3.5.3.12
   H2O + Agmatine -> NH3 + N-Carbamoylputrescine  (cytosol)
   Genes: SNOV_RS17340

28. N-Carbamoylputrescine amidohydrolase, EC 3.5.1.53
   H2O + 2 H+ + N-Carbamoylputrescine -> CO2 + NH3 + Putrescine  (cytosol)
   Genes: SNOV_RS06480

Subsystem: Arginine and proline metabolism